Vancomycin resistance - Chlamydia trachomatis RC-J(s)/122
KEGG pathway ctjs01502
Organism: Chlamydia trachomatis RC-J(s)/122 (Prokaryotes > Bacteria > Chlamydiota > Chlamydia)
The steps and any description are KEGG's general ones. This genome's genes are matched to them by orthology.
Only part of this genome's gene assignments is listed here.
Class: Human Diseases > Drug resistance: antimicrobial

Vancomycin (VCM) is a glycopeptide antibiotic agent that inhibits the synthesis of peptidolgycan in the production of bacterial cell walls. It is active in most Gram-positive bacteria and acts by binding to the D-Ala-D-Ala C-terminus of pentapeptide, thus blocking the addition of subunits to the peptidoglycan backbone. The resistance to VCM was first described among enterococci in the late 1980s in Europe. Subsequently, vancomycin-resistant enteococci (VRE) have been observed in many countries. The genes encoding resistance are carried on plasmids that can tranfer themselves from cell to cell and on tranponsons that can jump from plamids to the chromosome. Up to now, at least six resistance operon types are characterized, namely VanA, VanB, VanC, VanD, VanE and VanG. The VanA and VanB operons are detected on plasmids or in the chromosome, whereas the rest are found in the chromosome. In addition, Streptomyces, which is non-pathogenic, non-glycopeptide-producing actinomycete, also shows high-level resistance to VCM. In Streptomyces, novel genes (vanK and vanJ) are characterized with no counterparts found in the resistance clusters of pathogenic bacteria. The expression of vancomycin resistance pathway is induced by the VanS-VanR two component system, and D-Ala-D-Lac or D-Ala-D-Ser dipsipeptides are formed in place of D-Ala-D-Ala dipeptide. Thus, VCM cannot bind to pentadepsipeptide[D-Lac] or pentadepsipeptide[D-Ser]. The D-Ala-D-Lac variation shows high levels of resistance to VCM, especially in VanA type, wheras the D-Ala-D-Ser variation shows low levels of resistance. The modified pepidoglycan can interact with cross-linking enzymes (PBPs), thus cell wall is successfully formed.

Genes:
  mraY (CTRC122_04160): phospho-N-acetylmuramoyl-pentapeptide-transferase [K01000; EC 2.7.8.13]
  CTRC122_04185: bifunctional D-alanyl-alanine synthetase A\/UDP-N-acetylmuramate--L-alanine ligase [K01921; EC 6.3.2.4]
  CTRC122_04155: UDP-N-acetylmuramoyl-tripeptide--D-alanyl-D-alanine ligase [K01929; EC 6.3.2.10]
  murG (CTRC122_04180): undecaprenyldiphospho-muramoylpentapeptide beta-N-acetylglucosaminyltransferase [K02563; EC 2.4.1.227]
